Organism: Saccharomyces cerevisiae S288C
Source: YMDB

Reactions of these enzymes among the pathway's metabolites
1. PA(14:1(11Z)/14:1(9Z)) + Hydrogen Ion + Cytidine triphosphate => Pyrophosphate + CDP-DG(14:1(11Z)/14:1(9Z)); enzyme: Phosphatidate cytidylyltransferase (CDS1), Phosphatidate cytidylyltransferase, mitochondrial (TAM41)
2. CDP-DG(14:1(11Z)/14:1(9Z)) + Glycerol 3-phosphate => PGP(16:0/16:0) + Hydrogen Ion + Cytidine monophosphate; enzyme: CDP-diacylglycerol--glycerol-3-phosphate 3-phosphatidyltransferase (PGS1)
3. PGP(16:0/16:0) + water => phosphate + PG(16:0/16:0); enzyme: Phosphatidylglycerophosphatase GEP4, mitochondrial (GEP4)
4. PG(16:0/16:0) + CDP-DG(18:0/24:1(9Z)) => Cytidine monophosphate + Hydrogen Ion + CL(14:1(11Z)/14:1(9Z)/18:0/24:1(9Z)); enzyme: Cardiolipin synthase (CRD1)
5. CL(14:1(11Z)/14:1(9Z)/18:0/24:1(9Z)) => 1-MLCL(0:0/16:0/16:0/16:0); enzyme: Cld1p (N1P9W4)
6. 2-MLCL(16:0/16:0/16:0/0:0) => CL(14:1(11Z)/14:1(9Z)/18:0/24:1(9Z)); enzyme: Taz1p (N1NWI7)

Proteins
Probable 1-acyl-sn-glycerol-3-phosphate acyltransferase (SLC1, YDL052C, P33333); Glycerol-3-phosphate O-acyltransferase 1 (GPT1, YBL011W, P32784); Glycerol-3-phosphate O-acyltransferase 2 (GPT2, YKR067W, P36148); Lysophospholipid acyltransferase (ALE1, YOR175C, Q08548); CDP-diacylglycerol--glycerol-3-phosphate 3-phosphatidyltransferase (PGS1, YCL004W, P25578); Phosphatidate cytidylyltransferase (CDS1, YBR029C, P38221); Cardiolipin synthase (CRD1, YDL142C, Q07560); Lipase 5 (TGL5, YOR081C, Q12043); Lipase 4 (TGL4, YKR089C, P36165); Phosphatidylglycerophosphatase GEP4, mitochondrial (GEP4, YHR100C, P38812); Taz1p (N1NWI7); Cld1p (N1P9W4); Mitochondrial distribution and morphology protein 35 (MDM35, YKL053C-A, O60200); Mitochondrial distribution and morphology protein 10 (MDM10, YAL010C, P18409); Maintenance of mitochondrial morphology protein 1 (MMM1, YLL006W, P41800); Mitochondrial distribution and morphology protein 34 (MDM34, YGL219C, P53083); Phosphatidate cytidylyltransferase, mitochondrial (TAM41, YGR046W, P53230); Protein UPS1, mitochondrial (UPS1, YLR193C, Q05776); Lysophosphatidic acid:oleoyl-CoA acyltransferase 1 (LOA1, YPR139C, Q06508); Mitochondrial distribution and morphology protein 12 (MDM12, YOL009C, Q92328)

Metabolites
Coenzyme A; Glycerol 3-phosphate; Pyrophosphate; LPA(16:0/0:0); Cytidine triphosphate; Palmityl-CoA; Dihydroxyacetone phosphate; Cytidine monophosphate; NADPH; NADP; hexadec-2-enoyl-CoA; palmitoyl-CoA; hydron; water; phosphate; PA(16:0/16:1(9Z)); CL(14:1(11Z)/14:1(9Z)/18:0/24:1(9Z)); 1-MLCL(0:0/16:0/16:0/16:0); 2-MLCL(16:0/16:0/16:0/0:0); CDP-DG(14:1(11Z)/14:1(9Z)); CDP-DG(18:0/24:1(9Z)); PA(14:1(11Z)/14:1(9Z)); PGP(16:0/16:0); PG(16:0/16:0); Glycerone phosphate

Pathway: Cardiolipin Biosynthesis CL(14:1(11Z)/14:1(9Z)/18:0/24:1(9Z)) (PW009635)